Butanoate metabolism - Escherichia coli O127:H6 E2348/69 (EPEC)
KEGG pathway ecg00650
Organism: Escherichia coli O127:H6 E2348/69 (EPEC) (Prokaryotes > Bacteria > Enterobacteria > Escherichia)
Projected from a reference pathway through KEGG orthologs, so not all of it need apply to this organism.
Class: Metabolism > Carbohydrate metabolism

GABA (gamma-Aminobutyrate) shunt (module M00027, complete in this genome):
(1) L-Glutamate => 4-Aminobutanoate. L-Glutamate <=> 4-Aminobutanoate + CO2 (R00261, EC 4.1.1.15). Catalysed by glutamate decarboxylase: gadB (E2348C_1620), gadA (E2348C_3759).
(2) 4-Aminobutanoate <=> Succinate semialdehyde. 4-Aminobutanoate + 2-Oxoglutarate <=> Succinate semialdehyde + L-Glutamate (R01648, EC 2.6.1.19). Catalysed by 4-aminobutyrate aminotransferase / (S)-3-amino-2-methylpropionate transaminase / 5-aminovalerate transaminase: gabT (E2348C_2925).
(3) Succinate semialdehyde => Succinate. Succinate semialdehyde + NAD+ + H2O <=> Succinate + NADH + H+ (R00713, EC 1.2.1.16, 1.2.1.24). Catalysed by succinate-semialdehyde dehydrogenase / glutarate-semialdehyde dehydrogenase: gabD (E2348C_2924); succinate-semialdehyde dehydrogenase: yneI (E2348C_1646). Alternatively: Succinate semialdehyde + NADP+ + H2O <=> Succinate + NADPH + H+ (R00714, EC 1.2.1.16, 1.2.1.79). Catalysed by succinate-semialdehyde dehydrogenase / glutarate-semialdehyde dehydrogenase: gabD; succinate-semialdehyde dehydrogenase: yneI.

Further reactions:
- Acetyl-CoA <=> Acetoacetyl-CoA. 2 Acetyl-CoA <=> CoA + Acetoacetyl-CoA (R00238, EC 2.3.1.9). Catalysed by acetyl-CoA C-acetyltransferase: yqeF (E2348C_3115), atoB (E2348C_2369).
- Acetoacetyl-CoA <=> Acetoacetate. Acetoacetyl-CoA + Acetate <=> Acetoacetate + Acetyl-CoA (R01359, EC 2.8.3.8). Catalysed by acetate CoA/acetoacetate CoA-transferase alpha subunit: atoD (E2348C_2366); acetate CoA/acetoacetate CoA-transferase beta subunit: atoA (E2348C_2367); acetate CoA-transferase: ydiF (E2348C_1779).
- Succinate <=> Fumarate. Quinone + Succinate <=> Hydroquinone + Fumarate (R02164, EC 1.3.5.1). Catalysed by succinate dehydrogenase flavoprotein subunit: sdhA (E2348C_0603); succinate dehydrogenase iron-sulfur subunit: sdhB (E2348C_0604); succinate dehydrogenase cytochrome b subunit: sdhC (E2348C_0601); succinate dehydrogenase membrane anchor subunit: sdhD (E2348C_0602); succinate dehydrogenase flavoprotein subunit: frdA (E2348C_4482); succinate dehydrogenase iron-sulfur subunit: frdB (E2348C_4481); succinate dehydrogenase subunit C: frdC (E2348C_4480); succinate dehydrogenase subunit D: frdD (E2348C_4479).
- Pyruvate => Acetyl-CoA. Acetyl-CoA + Formate <=> CoA + Pyruvate (R00212, EC 2.3.1.54). Catalysed by formate C-acetyltransferase: tdcE (E2348C_3404), pflB (E2348C_0896).
- Pyruvate => (S)-2-Acetolactate. (S)-2-Acetolactate + CO2 <=> 2 Pyruvate (R00226, EC 2.2.1.6). Catalysed by acetolactate synthase I/II/III large subunit: ilvI (E2348C_0082), ilvB (E2348C_3986), ilvG (E2348C_4070); acetolactate synthase I/III small subunit: ilvH (E2348C_0083), ilvN (E2348C_3985); acetolactate synthase II small subunit: ilvM (E2348C_4071).
- Pyruvate => Acetyl-CoA. 2 Reduced ferredoxin + Acetyl-CoA + CO2 + 2 H+ <=> 2 Oxidized ferredoxin + Pyruvate + CoA (R01196, EC 1.2.7.1). Catalysed by pyruvate-ferredoxin/flavodoxin oxidoreductase: ydbK (E2348C_1539).
- Butanal => Butanoyl-CoA. Butanal + CoA + NAD+ <=> Butanoyl-CoA + NADH + H+ (R01172, EC 1.2.1.10). Catalysed by acetaldehyde dehydrogenase / alcohol dehydrogenase: adhE (E2348C_1367).
- Butanoyl-CoA <=> Butanoic acid. Butanoyl-CoA + Acetate <=> Butanoic acid + Acetyl-CoA (R01179, EC 2.8.3.8). Catalysed by acetate CoA/acetoacetate CoA-transferase alpha subunit: atoD; acetate CoA/acetoacetate CoA-transferase beta subunit: atoA; acetate CoA-transferase: ydiF.
- Crotonoyl-CoA <=> (S)-3-Hydroxybutanoyl-CoA. (S)-3-Hydroxybutanoyl-CoA <=> Crotonoyl-CoA + H2O (R03026, EC 4.2.1.150, 4.2.1.17). Catalysed by short-chain-enoyl-CoA hydratase: E2348C_4532; 3-hydroxyacyl-CoA dehydrogenase / enoyl-CoA hydratase / 3-hydroxybutyryl-CoA epimerase: fadJ (E2348C_2480); 3-hydroxyacyl-CoA dehydrogenase / enoyl-CoA hydratase / 3-hydroxybutyryl-CoA epimerase / enoyl-CoA isomerase: fadB (E2348C_4158).
- (S)-3-Hydroxybutanoyl-CoA <=> Acetoacetyl-CoA. (S)-3-Hydroxybutanoyl-CoA + NAD+ <=> Acetoacetyl-CoA + NADH + H+ (R01975, EC 1.1.1.35). Catalysed by 3-hydroxyacyl-CoA dehydrogenase / enoyl-CoA hydratase / 3-hydroxybutyryl-CoA epimerase: fadJ; 3-hydroxyacyl-CoA dehydrogenase / enoyl-CoA hydratase / 3-hydroxybutyryl-CoA epimerase / enoyl-CoA isomerase: fadB.
- (S)-3-Hydroxybutanoyl-CoA <=> (R)-3-Hydroxybutanoyl-CoA (R03276, EC 5.1.2.3). Catalysed by 3-hydroxyacyl-CoA dehydrogenase / enoyl-CoA hydratase / 3-hydroxybutyryl-CoA epimerase: fadJ; 3-hydroxyacyl-CoA dehydrogenase / enoyl-CoA hydratase / 3-hydroxybutyryl-CoA epimerase / enoyl-CoA isomerase: fadB.
- 4-Hydroxybutanoic acid <=> Succinate semialdehyde. 4-Hydroxybutanoic acid + NAD+ <=> Succinate semialdehyde + NADH + H+ (R01644, EC 1.1.1.61). Catalysed by 4-hydroxybutyrate dehydrogenase / sulfolactaldehyde 3-reductase: E2348C_4180.

Modules complete in this genome:
- GABA (gamma-Aminobutyrate) shunt (M00027)
